Path2Models BMID000000141472: Fatty acid degradation
Organism: Listeria monocytogenes serotype 4a (strain HCC23)
5 reactions and 6 genes.
The model assigns no subsystems; reactions are grouped by the KEGG pathway of their KEGG reaction, so a group may be only a fragment of its pathway. Arrows are two-way because the pipeline did not curate directions.

reaction | equation | compartment | EC | gene rule | PMID
butanoyl-CoA:acetyl-CoA C-butanoyltransferase | CoA + 3-oxohexanoyl-CoA ⇌ acetyl-CoA(4-) + butanoyl-CoA | intracellular | 2.3.1.155, 2.3.1.16, 2.3.1.9 | LMHCC_1154 | -
Acetyl-CoA:acetyl-CoA C-acetyltransferase | CoA + acetoacetyl-CoA(4-) ⇌ 2 acetyl-CoA(4-) | intracellular | 2.3.1.16, 2.3.1.9 | LMHCC_1154 | -
primary_alcohol:NAD+ oxidoreductase | H(+) + NADH(2-) + aldehyde ⇌ NAD(+) + a primary alcohol | intracellular | 1.1.1.1, 1.1.1.71 | LMHCC_0928 or MetaCyc_GIW4_1579_MONOMER or MetaCyc_GIW4_2111_MONOMER or MetaCyc_GIW4_965_MONOMER | -
(S)-3-Hydroxybutanoyl-CoA hydro-lyase | H2O + crotonoyl-CoA(4-) ⇌ (S)-3-hydroxybutanoyl-CoA(4-) | intracellular | 4.2.1.-, 4.2.1.116, 4.2.1.17, 4.2.1.55 | - | -
Palmitate:CoA ligase (AMP-forming) | diphosphate(3-) + AMP + palmitoyl-CoA ⇌ palmitate + CoA + ATP | intracellular | 6.2.1.12, 6.2.1.3 | MetaCyc_GIW4_2312_MONOMER | -

Genes: LMHCC_1154, LMHCC_0928, MetaCyc_GIW4_1579_MONOMER, MetaCyc_GIW4_2111_MONOMER, MetaCyc_GIW4_965_MONOMER, MetaCyc_GIW4_2312_MONOMER